Alternate Carbon Metabolism in Bifidobacterium coryneforme
Subsystem of KBase model GCF_000737865.1, a genome-scale metabolic model of Bifidobacterium coryneforme. It holds 6 reactions and 3 genes.
The model file names no subsystems; reactions are grouped by the subsystem or pathway that their identifiers have in BiGG, VMH, KEGG or MetaCyc, so a group may be only a fragment of its pathway.

reaction | equation | compartment | EC | gene rule | PMID
Lactose galactohydrolase | H2O + LACT ⇌ D-Glucose + Galactose | cytosol | 3.2.1.108, 3.2.1.23 | bcor_RS05135 and bcor_RS01880 | -
Maltodextrin glucosidase (maltopentaose) | H2O + Maltopentaose ⇌ D-Glucose + Maltotetraose | cytosol | - | bcor_RS00485 | -
Maltodextrin glucosidase (maltohexaose) | H2O + Maltohexaose ⇌ D-Glucose + Maltopentaose | cytosol | - | bcor_RS00485 | -
Maltodextrin glucosidase (maltotetraose) | H2O + Maltotetraose ⇌ D-Glucose + Amylotriose | cytosol | - | bcor_RS00485 | -
Maltodextrin glucosidase (maltoheptaose) | H2O + Maltoheptaose ⇌ D-Glucose + Maltohexaose | cytosol | - | bcor_RS00485 | -
UDP-N-acetyl-D-glucosamine pyrophosphohydrolase (periplasm) | 2 H+ + UMP + N-Acetyl-D-glucosamine1-phosphate → H2O + UDP-N-acetylglucosamine | cytosol | 3.6.1.45 | - | -

Genes: bcor_RS00485, bcor_RS05135, bcor_RS01880